One subsystem of Gemmata_massiliana (AuReMe/HoloInteract), a genome-scale metabolic model of Gemmata massiliana: 4 reactions and 6 genes.

1. glycogen/starch/alpha-glucan phosphorylase
   a glycogen + phosphate -> an α-limit dextrin + α-D-glucopyranose 1-phosphate  (cytosol)
   Genes: (SOIL9_RS22875) or (SOIL9_RS30275)

2. 4-alpha-glucanotransferase
   an α-limit dextrin -> a debranched α-limit dextrin  (cytosol)
   Genes: SOIL9_RS22060

3. glycogen/starch/alpha-glucan phosphorylase
   a debranched α-limit dextrin + phosphate -> α-D-glucopyranose 1-phosphate  (cytosol)
   Genes: (SOIL9_RS22875) or (SOIL9_RS30275)

4. phospho-sugar mutase
   α-D-glucopyranose 1-phosphate <-> D-glucopyranose 6-phosphate  (cytosol)
   Genes: (SOIL9_RS20785) or (SOIL9_RS22880) or (SOIL9_RS30250)

Genes: SOIL9_RS22875, SOIL9_RS30275, SOIL9_RS20785, SOIL9_RS22880, SOIL9_RS30250, SOIL9_RS22060

Subsystem: glycogen degradation II